One subsystem of Lreu_ra_me (Lactobacillus_reuteri_MM41A_GEM), a genome-scale metabolic model of Limosilactobacillus reuteri: 3 reactions and 3 genes.

- carbamoyl phosphate + L-ornithine <=> L-citrulline + H+ + phosphate in the unknownCompartment1. L-ornithine carbamoyltransferase;ornithine carbamoyltransferase, catabolic, encoded by MBLCLPDI_00468.
- ATP + L-aspartate + L-citrulline => AMP + L-arginino-succinate + diphosphate + H+ in the unknownCompartment1. arginosuccinate synthetase;argininosuccinate synthase, encoded by MBLCLPDI_00819.
- L-arginino-succinate <=> L-arginine + fumarate in the unknownCompartment1. argininosuccinate lyase;argininosuccinase, encoded by MBLCLPDI_00820.

Subsystem: urea cycle